Valine, leucine and isoleucine biosynthesis in Desulfitobacterium hafniense DCB-2
Subsystem of KBase model GCF_000021925.1, a genome-scale metabolic model of Desulfitobacterium hafniense DCB-2. It holds 8 reactions and 9 genes.
The model file names no subsystems; reactions are grouped by the subsystem or pathway that their identifiers have in BiGG, VMH, KEGG or MetaCyc, so a group may be only a fragment of its pathway.

1. acetyl-CoA:3-methyl-2-oxobutanoate C-acetyltransferase (thioester-hydrolysing, carboxymethyl-forming) (rxn00902_c0), EC 2.3.3.13, 4.1.3.12
   H2O + Acetyl-CoA + 3-Methyl-2-oxobutanoate -> CoA + H+ + 2-Isopropylmalate  (cytosol)
   Genes: DHAF_RS05075 and DHAF_RS10220

2. 2-Isopropylmalate hydro-lyase (rxn02789_c0), EC 4.2.1.33
   2-Isopropylmalate <-> H2O + 2-Isopropylmaleate  (cytosol)
   Genes: DHAF_RS12330 or DHAF_RS12325 or (DHAF_RS12325 and DHAF_RS12330)

3. 3-Isopropylmalate hydro-lyase (rxn02811_c0), EC 4.2.1.33
   3-Isopropylmalate <-> H2O + 2-Isopropylmaleate  (cytosol)
   Genes: DHAF_RS12330 or DHAF_RS12325 or (DHAF_RS12325 and DHAF_RS12330)

4. (S)-2-Aceto-2-hydroxybutanoate:NADP+ oxidoreductase (isomerizing) (rxn03436_c0), EC 1.1.1.86, 5.4.99.3
   2-Aceto-2-hydroxybutanoate <-> (R)-3-Hydroxy-3-methyl-2-oxopentanoate  (cytosol)
   Genes: DHAF_RS12320

5. (R)-2,3-Dihydroxy-3-methylpentanoate:NADP+ oxidoreductase (isomerizing) (rxn03435_c0), EC 1.1.1.86
   NADP + 2,3-Dihydroxy-3-methylvalerate <-> NADPH + H+ + (R)-3-Hydroxy-3-methyl-2-oxopentanoate  (cytosol)
   Genes: DHAF_RS12320

6. 3-Isopropylmalate:NAD+ oxidoreductase (rxn03062_c0), EC 1.1.1.85
   NAD + 3-Isopropylmalate <-> NADH + H+ + 2-isopropyl-3-oxosuccinate  (cytosol)
   Genes: DHAF_RS12335 and DHAF_RS08950

7. (R)-2,3-Dihydroxy-3-methylpentanoate hydro-lyase (rxn03437_c0), EC 4.2.1.9
   2,3-Dihydroxy-3-methylvalerate -> H2O + 3MOP  (cytosol)
   Genes: DHAF_RS12305 and DHAF_RS09795

8. (R)-2,3-Dihydroxy-3-methylbutanoate:NADP+ oxidoreductase (isomerizing) (rxn03068_c0), EC 1.1.1.86
   NADP + 2,3-Dihydroxy-isovalerate <-> NADPH + H+ + 2-Oxo-3-hydroxyisovalerate  (cytosol)
   Genes: DHAF_RS12320

Genes: DHAF_RS05075, DHAF_RS10220, DHAF_RS12320, DHAF_RS12330, DHAF_RS12325, DHAF_RS12335, DHAF_RS08950, DHAF_RS12305, DHAF_RS09795